Bile acid synthesis in an organism or community that the file does not name
Subsystem of Skeletal Muscle ['T3(81385)'] (ACabbia/tissueModels-distance), a genome-scale metabolic model of an organism or community that the file does not name. It holds 29 reactions and 25 genes.
The model file names no subsystems; reactions are grouped by the subsystem or pathway that their identifiers have in BiGG, VMH, KEGG or MetaCyc, so a group may be only a fragment of its pathway.

- ATP(4-) + ammonium + 5'-xanthylate(2-) → AMP(2-) + GMP(2-) + 2 H+ + diphosphate(3-) in the cytoplasm. Xanthosine-5-phosphate:ammonia ligase (AMP-forming) Purine metabolism EC:6.3.4.1, encoded by HGNC:4378.
- choloyl-CoA(4-) + glycine ⇌ coenzyme A(4-) + glycocholate in the cytoplasm. Choloyl-CoA:glycine N-choloyltransferase Bile acid biosynthesis / Taurine and hypotaurine metabolism EC:2.3.1.65, encoded by HGNC:932.
- chenodeoxycholoyl-CoA + glycine ⇌ coenzyme A(4-) + glycochenodeoxycholate in the cytoplasm. glycine N-choloyltransferase EC:2.3.1.65, encoded by HGNC:932.
- H2O + propionyl-CoA(4-) ⇌ coenzyme A(4-) + H+ + propionate in the cytoplasm. RE2649, encoded by HGNC:33128 or HGNC:33159 or HGNC:932.
- (25R)-3alpha,7alpha,12alpha-trihydroxy-5beta-cholestan-26-oyl-CoA(4-) + dioxygen → 3alpha,7alpha,12alpha-trihydroxy-5beta-cholest-24-en-26-oyl-CoA + hydrogen peroxide in the peroxisome. acyl-Coenzyme A dehydrogenase family, member 9  Bile acid biosynthesis EC:1.3.3.6, encoded by HGNC:121 or HGNC:119.
- 3alpha,7alpha,12alpha-trihydroxy-5beta-cholest-24-en-26-oyl-CoA + H2O → 3alpha,7alpha,12alpha,24-tetrahydroxy-5beta-cholestan-26-oyl-CoA in the peroxisome. (24R,25R)-3alpha,7alpha,12alpha,24-tetrahydroxy-5beta-cholestanoyl- CoA hydro-lyase Bile acid biosynthesis EC:4.2.1.107, encoded by HGNC:5213.
- 3alpha,7alpha,12alpha,24-tetrahydroxy-5beta-cholestan-26-oyl-CoA + NAD(1-) → 3alpha,7alpha,12alpha-trihydroxy-24-oxo-5beta-cholestan-26-oyl-CoA(4-) + H+ + NADH(2-) in the peroxisome. hydroxysteroid (17-beta) dehydrogenase 4  Bile acid biosynthesis EC:1.1.1.35, encoded by HGNC:5213.
- chenodeoxycholoyl-CoA + 2 H+ + 2 NADH(2-) + propionyl-CoA(4-) → coenzyme A(4-) + 3alpha,7alpha-dihydroxy-5beta-cholestan-26-oyl-CoA + H2O + 2 NAD(1-) in the peroxisome. Propanoyl-CoA:acetyl-CoA C-acyltransferase Bile acid biosynthesis EC:2.3.1.16, encoded by HGNC:82.
- choloyl-CoA(4-) + H2O ⇌ Cholate c + coenzyme A(4-) + H+ in the mitochondrion. RE1834, encoded by HGNC:18431 or HGNC:24157.
- chenodeoxycholoyl-CoA + H2O ⇌ chenodeoxycholate + coenzyme A(4-) + H+ in the mitochondrion. RE1835 (EC 3.1.2.27), encoded by HGNC:18431 or HGNC:24157.
- H2O + propionyl-CoA(4-) → coenzyme A(4-) + H+ + propionate in the mitochondrion. RE2649, encoded by HGNC:18431 or HGNC:24157.
- NAD(1-) + 26-hydroxycholesterol ⇌ H+ + NADH(2-) + 7alpha-hydroxycholest-4-en-3-one in the endoplasmic reticulum. RE2814, no gene assigned.
- H2O + NAD(1-) + 3alpha,7alpha-dihydroxy-5beta-cholestan-26-al ⇌ 3alpha,7alpha-dihydroxy-5beta-cholestan-26-oic acid + 2 H+ + NADH(2-) in the cytoplasm. 3alpha,7alpha-Dihydroxy-5beta-cholestan-26-al:NAD+ oxidoreductase Bile acid biosynthesis EC:1.2.1.3, encoded by HGNC:403 or HGNC:407 or HGNC:412 or HGNC:877.
- NAD(1-) + 5beta-cholestane-3alpha,7alpha,26-triol ⇌ H+ + NADH(2-) + 3alpha,7alpha-dihydroxy-5beta-cholestan-26-al in the cytoplasm. alcohol dehydrogenase Bile acid biosynthesis EC:1.1.1.1, encoded by (HGNC:249 and HGNC:250 and HGNC:251) or HGNC:252 or HGNC:253 or HGNC:255 or HGNC:256.
- NAD(1-) + 5beta-cholestane-3alpha,7alpha,12alpha,26-tetrol ⇌ H+ + NADH(2-) + 3alpha,7alpha,12alpha-trihydroxy-5beta-cholestan-26-al in the cytoplasm. RE2625, no gene assigned.
- 2 H+ + NADH(2-) + 3alpha,7alpha,12alpha-trihydroxy-5beta-cholestan-26-oic acid ⇌ H2O + NAD(1-) + 3alpha,7alpha,12alpha-trihydroxy-5beta-cholestan-26-al in the cytoplasm. RE3346, encoded by HGNC:405 or HGNC:412.
- H2O + NADP(3-) + 3alpha,7alpha,12alpha-trihydroxy-5beta-cholestan-26-al ⇌ 2 H+ + NADPH(4-) + 3alpha,7alpha,12alpha-trihydroxy-5beta-cholestan-26-oic acid in the cytoplasm. RE2626, no gene assigned.
- H+ + NADPH(4-) + dioxygen + 5beta-cholestane-3alpha,7alpha,12alpha-triol ⇌ H2O + NADP(3-) + 5beta-cholestane-3alpha,7alpha,12alpha,26-tetrol in the cytoplasm. 5beta-Cholestane-3alpha,7alpha,12alpha-triol,NADPH:oxygen oxidoreductase (26-hydroxylating) Bile acid biosynthesis EC:1.14.13.15, no gene assigned.
- NADP(3-) + 5beta-cholestane-3alpha,7alpha,12alpha-triol ⇌ H+ + NADPH(4-) + 7alpha,12alpha-dihydroxy-5beta-cholestan-3-one in the cytoplasm. 3alpha,7alpha,12alpha-Trihydroxy-5beta-cholestane:NADP+ oxidoreductase (B-specific); 3alpha,7alpha,12alpha-Trihydroxy-5beta-cholestane:NADP+ oxidoreductase Bile acid biosynthesis EC:1.1.1.50, encoded by HGNC:387.
- NAD(1-) + 5beta-cholestane-3alpha,7alpha,26-triol ⇌ H+ + NADH(2-) + 3alpha,7alpha-dihydroxy-5beta-cholestan-26-al in the mitochondrion. RE1804, encoded by HGNC:2605.
- NAD(1-) + 5beta-cholestane-3alpha,7alpha,12alpha,26-tetrol ⇌ H+ + NADH(2-) + 3alpha,7alpha,12alpha-trihydroxy-5beta-cholestan-26-al in the mitochondrion. RE2625, encoded by HGNC:2605.
- NAD(1-) + 26-hydroxycholesterol ⇌ H+ + NADH(2-) + 7alpha-hydroxycholest-4-en-3-one in the mitochondrion. RE2814, no gene assigned.
- 2 H+ + NADH(2-) + 3alpha,7alpha,12alpha-trihydroxy-5beta-cholestan-26-oic acid → H2O + NAD(1-) + 3alpha,7alpha,12alpha-trihydroxy-5beta-cholestan-26-al in the mitochondrion. RE3346, encoded by HGNC:404 or HGNC:407 or HGNC:877.
- H2O + NADP(3-) + 3alpha,7alpha,12alpha-trihydroxy-5beta-cholestan-26-al ⇌ 2 H+ + NADPH(4-) + 3alpha,7alpha,12alpha-trihydroxy-5beta-cholestan-26-oic acid in the mitochondrion. RE2626, encoded by HGNC:2605.
- H2O + NADP(3-) + 3alpha,7alpha-dihydroxy-5beta-cholestan-26-al ⇌ 3alpha,7alpha-dihydroxy-5beta-cholestan-26-oic acid + 2 H+ + NADPH(4-) in the mitochondrion. RE1807, encoded by HGNC:2605.
- 2 H+ + 2 NADPH(4-) + 7alpha-hydroxycholest-4-en-3-one → 2 NADP(3-) + 5beta-cholestane-3alpha,7alpha-diol in the mitochondrion. RE1810, no gene assigned.
- NADP(3-) + 26-hydroxycholesterol ⇌ 3beta-hydroxy-5-cholestenal + H+ + NADPH(4-) in the mitochondrion. RE1827, encoded by HGNC:2605.
- 3beta-hydroxy-5-cholestenal + H2O + NADP(3-) ⇌ 3beta-hydroxy-5-cholestene-27-oate + 2 H+ + NADPH(4-) in the mitochondrion. RE1830, encoded by HGNC:2605.
- 3beta,7alpha-dihydroxy-5-cholestenoate + NADP(3-) ⇌ 7alpha-hydroxy-3-oxo-4-cholestenoic acid anion + H+ + NADPH(4-) in the mitochondrion. RE1829, encoded by HGNC:2605.

Genes: HGNC:4378, HGNC:932, HGNC:403, HGNC:407, HGNC:412, HGNC:877, HGNC:82, HGNC:121, HGNC:119, HGNC:249, HGNC:250, HGNC:251, HGNC:252, HGNC:253, HGNC:255, HGNC:256, HGNC:5213, HGNC:387, HGNC:2605, HGNC:18431, HGNC:24157, HGNC:33128, HGNC:33159, HGNC:405, HGNC:404